Butanoate metabolism in an organism or community that the file does not name
Subsystem of SRR9219961.asm1 (Gibbons-Lab/2021_microbiome_course_data), a genome-scale metabolic model of an organism or community that the file does not name. It holds 18 reactions and 12 genes.
The model file names no subsystems; reactions are grouped by the subsystem or pathway that their identifiers have in BiGG, VMH, KEGG or MetaCyc, so a group may be only a fragment of its pathway.

- Acetaldehyde + Acetyl-CoA + H+ + Nicotinamide adenine dinucleotide - reduced <=> S-acetoin + Coenzyme A + Nicotinamide adenine dinucleotide in the cytosol. AAAN, encoded by k141_183_55 and k141_183_56 and k141_201_16.
- Butanol + Nicotinamide adenine dinucleotide phosphate => Butanal + H+ + Nicotinamide adenine dinucleotide phosphate - reduced in the cytosol. Alcohol dehydrogenase (butanol) NADP depnedent (EC 1.1.1.-, 1.1.1.1, 1.1.1.188, 1.1.1.2, 1.1.1.21), encoded by k141_84_11.
- Butanal + H+ + Nicotinamide adenine dinucleotide - reduced <=> 1-Butanol + Nicotinamide adenine dinucleotide in the cytosol. Butanol synthase (EC 1.1.1.-), encoded by k141_207_15 or k141_217_8 or k141_84_11 or k141_9_10.
- Butanal + H+ + Nicotinamide adenine dinucleotide phosphate - reduced => 1-Butanol + Nicotinamide adenine dinucleotide phosphate in the cytosol. Butanol synthase (NADPH) (EC 1.1.1.-, 1.1.1.1, 1.1.1.188, 1.1.1.2, 1.1.1.21), encoded by k141_84_11.
- (R)-3-Hydroxybutanoate + Nicotinamide adenine dinucleotide <=> Acetoacetate + H+ + Nicotinamide adenine dinucleotide - reduced in the cytosol. 3-HYDROXYBUTYRATE-DEHYDROGENASE-RXN (EC 1.1.1.30), encoded by k141_92_15.
- Butanoyl-CoA + H+ + Nicotinamide adenine dinucleotide phosphate - reduced => Butanal + Coenzyme A + Nicotinamide adenine dinucleotide phosphate in the cytosol. BNOCA, encoded by k141_84_11.
- Butanoyl-CoA + H+ + Nicotinamide adenine dinucleotide - reduced => Butanal + Coenzyme A + Nicotinamide adenine dinucleotide in the cytosol. Butyryl-coA reductase (NADH) (EC 1.2.1.10, 1.2.1.57, 1.2.1.87), encoded by k141_84_11.
- R R 2 3 Butanediol + Nicotinamide adenine dinucleotide <=> R Acetoin + H+ + Nicotinamide adenine dinucleotide - reduced in the cytosol. R R  butanediol dehydrogenase (EC 1.1.1.4), encoded by k141_41_69.
- R Acetoin + Nicotinamide adenine dinucleotide => Diacetyl + H+ + Nicotinamide adenine dinucleotide - reduced in the cytosol. Acetoin dehydrogenase (EC 1.1.1.303), encoded by k141_92_15.
- Diacetyl + Nicotinamide adenine dinucleotide - reduced + H+ => R Acetoin + Nicotinamide adenine dinucleotide in the cytosol. ACTD_1, encoded by k141_124_43.
- R Acetoin + Nicotinamide adenine dinucleotide phosphate => Diacetyl + H+ + Nicotinamide adenine dinucleotide phosphate - reduced in the cytosol. Acetoin dehydrogenase, encoded by k141_92_15.
- Diacetyl + Nicotinamide adenine dinucleotide - reduced + H+ => S-acetoin + Nicotinamide adenine dinucleotide in the cytosol. SAOR, encoded by k141_124_43.
- ATP + Butyrate (n-C4:0) <=> ADP + Butanoyl phosphate in the cytosol. Butyrate kinase (EC 2.7.2.7), no gene assigned.
- Butanoyl-CoA + Phosphate <=> Butanoyl phosphate + Coenzyme A in the cytosol. Phosphate butyryltransferase (EC 2.3.1.19), encoded by k141_133_30.
- CO2 + H2O <=> H+ + Bicarbonate in the cytosol. HCO3 equilibration reaction (EC 4.2.1.1), encoded by k141_169_42 (can also be spontaneous).
- 2 H+ + Nicotinamide adenine dinucleotide - reduced + Succinic semialdehyde <=> 4-hydroxybutyrate + Nicotinamide adenine dinucleotide in the cytosol. SSAH, no gene assigned.
- Acetyl-CoA + 4-hydroxybutyrate => 4-Hydroxybutanoyl-CoA + Acetate + H+ in the cytosol. A4HBCT, no gene assigned.
- 4-Hydroxybutanoyl-CoA => H2O + Vinylacetyl-CoA in the cytosol. 4-hydroxybutanoyl-CoA dehydratase, no gene assigned.